A KEGG organism pathway
Organism: Synechococcus sp. LTW-R (Prokaryotes > Bacteria > Cyanobacteriota > Synechococcus)
Genes are placed on KEGG's reference pathway by orthology. The organism may not use every step.
Only part of this genome's gene assignments is listed here.

## Reactions
Ubiquinone + NADH + H+ => Ubiquinol + NAD+. Ubiquinone + NADH + H+ + 4 H+ <=> Ubiquinol + NAD+ + 4 H+ (R11945, EC 7.1.1.2). Catalysed by NAD(P)H-quinone oxidoreductase subunit 1: nuoH (H0O22_11745).

## Other genes on the map
atpE (H0O22_12735): F-type H+-transporting ATPase subunit c [K02110]
atpA (H0O22_12755): F-type H+/Na+-transporting ATPase subunit alpha [K02111; EC 7.1.2.2, 7.2.2.1]
atpD (H0O22_12890): F-type H+/Na+-transporting ATPase subunit beta [K02112; EC 7.1.2.2, 7.2.2.1]
ctaD (H0O22_06460): cytochrome c oxidase subunit I [K02274; EC 7.1.1.9]

This pathway is Oxidative phosphorylation - Synechococcus sp. LTW-R.
KEGG pathway sylt00190
Class: Metabolism > Energy metabolism

## Modules complete in this genome
NAD(P)H:quinone oxidoreductase, chloroplasts and cyanobacteria (M00145)
Cytochrome c oxidase, prokaryotes (M00155)
F-type ATPase, prokaryotes and chloroplasts (M00157)
